Nucleotide interconversion in Bifidobacterium longum infantis ATCC 15697
Subsystem of AGORA 1.03 Bifidobacterium longum infantis ATCC 15697, a genome-scale metabolic model of Bifidobacterium longum infantis ATCC 15697. It holds 60 reactions and 25 genes.

1. 2,3-Cyclic UMP 3-nucleotidohydrolase
   2,3-cyclic UMP(1-) + H2O → 3-UMP(2-) + H+  (cytosol)
   Genes: 391904.5.peg.15

2. 2,3-Cyclic CMP 3-nucleotidohydrolase
   2,3-Cyclic CMP + H2O → 3-cmp + H+  (cytosol)
   Genes: 391904.5.peg.15

3. 2,3-Cyclic AMP 3-nucleotidohydrolase
   2,3-Cyclic AMP + H2O → 3-AMP(2-) + H+  (cytosol)
   Genes: 391904.5.peg.15

4. 2,3-Cyclic GMP 3-nucleotidohydrolase
   2,3-Cyclic GMP + H2O → 3-GMP + H+  (cytosol)
   Genes: 391904.5.peg.15

5. Adenylate Kinase, EC 2.7.4.3
   AMP + ATP ⇌ 2 ADP  (cytosol)
   Genes: 391904.5.peg.2225

6. Adentylate Kinase (GTP), EC 2.7.4.10, 2.7.4.4
   AMP + GTP ⇌ ADP + GDP  (cytosol)
   Genes: 391904.5.peg.2225

7. Adenylate Cyclase, EC 4.6.1.1
   ATP → 3,5-cyclic AMP(1-) + Diphosphate  (cytosol)
   Genes: 391904.5.peg.80

8. Adenylosuccinate Synthase, EC 6.3.4.4
   L-aspartate(1-) + GTP + IMP → N6-(1,2-Dicarboxyethyl)-AMP + GDP + 2 H+ + phosphate  (cytosol)
   Genes: 391904.5.peg.124

9. 3, 5-Bisphosphate Nucleotidase, EC 3.1.3.7, 3.1.3.97
   H2O + adenosine 3,5-bismonophosphate(4-) → AMP + phosphate  (cytosol)

10. Cytidylate Kinase (CMP), EC 2.7.4.14, 2.7.4.25
   ATP + CMP ⇌ ADP + CDP  (cytosol)
   Genes: 391904.5.peg.1163

11. adenylate kinase (CTP)
   AMP + CTP ⇌ ADP + CDP  (cytosol)
   Genes: 391904.5.peg.2225

12. Nucleoside-Diphosphate Kinase (ATP:CDP), EC 2.7.4.6
   ATP + CDP ⇌ ADP + CTP  (cytosol)

13. dCTP deaminase, EC 3.5.4.13
   CTP + H2O + H+ → Ammonium + UTP  (cytosol)
   Genes: 391904.5.peg.2476

14. CTP Synthase (NH3), EC 6.3.4.2
   ATP + Ammonium + UTP → ADP + CTP + 2 H+ + phosphate  (cytosol)
   Genes: 391904.5.peg.1609

15. ribonucleoside-triphosphate reductase (CTP), EC 1.17.4.2
   CTP + Reduced thioredoxin → dCTP + H2O + Oxidized thioredoxin  (cytosol)
   Genes: 391904.5.peg.596

16. adenylate kinase (dCTP)
   AMP + dCTP ⇌ ADP + dCDP  (cytosol)
   Genes: 391904.5.peg.2225

17. Cytidylate Kinase (dCMP), EC 2.7.4.13, 2.7.4.14, 2.7.4.25
   ATP + dCMP ⇌ ADP + dCDP  (cytosol)
   Genes: 391904.5.peg.1163

18. Nucleoside-Diphosphate Kinase (ATP:dCDP), EC 2.7.4.6
   ATP + dCDP ⇌ ADP + dCTP  (cytosol)

19. dCTP deaminase, EC 3.5.4.13
   dCTP + H2O + H+ → dUTP + Ammonium  (cytosol)
   Genes: 391904.5.peg.2476

20. adenylate kinase (dUTP)
   AMP + dUTP ⇌ ADP + dUDP  (cytosol)
   Genes: 391904.5.peg.2225

21. Nucleoside-Diphosphate Kinase (ATP:dUDP), EC 2.7.4.6
   ATP + dUDP ⇌ ADP + dUTP  (cytosol)

22. ATP:dUMP Phosphotransferase
   ATP + dUMP ⇌ ADP + dUDP  (cytosol)
   Genes: 391904.5.peg.1053

23. Nucleoside-Diphosphate Kinase (ATP:UDP), EC 2.7.4.6
   ATP + UDP ⇌ ADP + UTP  (cytosol)

24. ribonucleoside-triphosphate reductase (UTP), EC 1.17.4.2
   Reduced thioredoxin + UTP → dUTP + H2O + Oxidized thioredoxin  (cytosol)
   Genes: 391904.5.peg.596

25. Uridine triphosphate:AMP phosphotransferase
   AMP + UTP ⇌ ADP + UDP  (cytosol)
   Genes: 391904.5.peg.2225

26. Ribonucleoside-Diphosphate Reductase (CDP), EC 1.17.4.1
   CDP + Reduced thioredoxin → dCDP + H2O + Oxidized thioredoxin  (cytosol)
   Genes: 391904.5.peg.2490 and 391904.5.peg.2491 and 391904.5.peg.2492

27. Deoxyguanylate Kinase (dGMP:ATP), EC 2.7.4.12, 2.7.4.13, 2.7.4.8
   ATP + dGMP ⇌ ADP + dGDP  (cytosol)
   Genes: 391904.5.peg.733

28. adenylate kinase (dGTP)
   AMP + dGTP ⇌ ADP + dGDP  (cytosol)
   Genes: 391904.5.peg.2225

29. Nucleoside-Diphosphate Kinase (ATP:dGDP), EC 2.7.4.6
   ATP + dGDP ⇌ ADP + dGTP  (cytosol)

30. Nucleoside triphosphate tripolyhydrolase, EC 3.1.5.1
   dGTP + H2O → Deoxyguanosine + triphosphate(5-)  (cytosol)
   Genes: 391904.5.peg.2009

31. adenylate kinase (Inorganic triphosphate), EC 2.7.4.3
   AMP + triphosphate(5-) ⇌ ADP + Diphosphate  (cytosol)
   Genes: 391904.5.peg.2225

32. IMP Dehydrogenase, EC 1.1.1.205
   H2O + IMP + NAD+ → H+ + NADH + Xanthosine 5-phosphate  (cytosol)
   Genes: 391904.5.peg.1047 or 391904.5.peg.569

33. GMP Synthase, EC 6.3.5.2
   ATP + L-glutamine + H2O + Xanthosine 5-phosphate → AMP + L-glutamate(1-) + GMP + 2 H+ + Diphosphate  (cytosol)
   Genes: 391904.8.peg.1793

34. Guanylate Kinase (GMP:ATP), EC 2.7.4.8
   ATP + GMP ⇌ ADP + GDP  (cytosol)
   Genes: 391904.5.peg.733

35. guanylate kinase (GMPdATP), EC 2.7.4.8
   dATP + GMP ⇌ dADP + GDP  (cytosol)
   Genes: 391904.5.peg.733

36. adenylate kinase (dATP)
   AMP + dATP ⇌ ADP + dADP  (cytosol)
   Genes: 391904.5.peg.2225

37. Nucleoside-Diphosphate Kinase (ATP:dADP), EC 2.7.4.6
   ATP + dADP ⇌ ADP + dATP  (cytosol)

38. ATP:AMP Phosphotransferase Ec:2.7.4.11
   ATP + dAMP(2-) ⇌ ADP + dADP  (cytosol)
   Genes: 391904.5.peg.2225

39. 5-Nucleotidase (GMP), EC 3.1.3.5
   GMP + H2O → Guanosine + phosphate  (cytosol)
   Genes: 391904.5.peg.2173 or 391904.5.peg.696

40. Guanosine ribohydrolase, EC 3.2.2.1, 3.2.2.8
   Guanosine + H2O → Guanine + D-ribose  (cytosol)
   Genes: 391904.5.peg.2021 or 391904.5.peg.375 or 391904.5.peg.624 or 391904.5.peg.783

41. 5-Nucleotidase (XMP), EC 3.1.3.5
   H2O + Xanthosine 5-phosphate → phosphate + xanthosine  (cytosol)
   Genes: 391904.5.peg.2173 or 391904.5.peg.696

42. Xanthosine hydrolase, EC 3.2.2.1
   H2O + xanthosine → D-ribose + Xanthine  (cytosol)
   Genes: 391904.5.peg.2021 or 391904.5.peg.375 or 391904.5.peg.624 or 391904.5.peg.783

43. Inosine hydrolase, EC 3.2.2.1, 3.2.2.2, 3.2.2.8
   H2O + Inosine → Hypoxanthine + D-ribose  (cytosol)
   Genes: 391904.5.peg.2021 or 391904.5.peg.375 or 391904.5.peg.624 or 391904.5.peg.783

44. Nucleoside-Diphosphate Kinase (ATP:GDP), EC 2.7.4.6
   ATP + GDP ⇌ ADP + GTP  (cytosol)

45. 5-Nucleotidase (dAMP), EC 3.1.3.5, 3.1.3.89
   dAMP(2-) + H2O → 2-deoxyadenosine + phosphate  (cytosol)
   Genes: 391904.5.peg.2173 or 391904.5.peg.696

46. 5-Nucleotidase (AMP), EC 3.1.3.5
   AMP + H2O → Adenosine + phosphate  (cytosol)
   Genes: 391904.5.peg.2173 or 391904.5.peg.696

47. 5-Nucleotidase (dGMP), EC 3.1.3.5, 3.1.3.89
   dGMP + H2O → Deoxyguanosine + phosphate  (cytosol)
   Genes: 391904.5.peg.2173 or 391904.5.peg.696

48. Ribonucleoside-Diphosphate Reductase (ADP), EC 1.17.4.1
   ADP + Reduced thioredoxin → dADP + H2O + Oxidized thioredoxin  (cytosol)
   Genes: 391904.5.peg.2490 and 391904.5.peg.2491 and 391904.5.peg.2492

49. Ribonucleoside-Diphosphate Reductase (GDP), EC 1.17.4.1
   GDP + Reduced thioredoxin → dGDP + H2O + Oxidized thioredoxin  (cytosol)
   Genes: 391904.5.peg.2490 and 391904.5.peg.2491 and 391904.5.peg.2492

50. Ribonucleoside-Diphosphate Reductase (UDP), EC 1.17.4.1
   Reduced thioredoxin + UDP → dUDP + H2O + Oxidized thioredoxin  (cytosol)
   Genes: 391904.5.peg.2490 and 391904.5.peg.2491 and 391904.5.peg.2492

51. ribonucleoside-triphosphate reductase (ATP), EC 1.17.4.2
   ATP + Reduced thioredoxin → dATP + H2O + Oxidized thioredoxin  (cytosol)
   Genes: 391904.5.peg.596

52. ribonucleoside-triphosphate reductase (GTP), EC 1.17.4.2
   GTP + Reduced thioredoxin → dGTP + H2O + Oxidized thioredoxin  (cytosol)
   Genes: 391904.5.peg.596

53. Sulfate Adenylyltransferase, EC 2.7.7.4
   ATP + H+ + sulfate → 5-adenylyl sulfate(2-) + Diphosphate  (cytosol)

54. Thymidylate Synthase, EC 2.1.1.45
   dUMP + 5,10-Methylenetetrahydrofolate → 7,8-Dihydrofolate + dTMP  (cytosol)
   Genes: 391904.5.peg.2154

55. DTMP Kinase, EC 2.7.4.12, 2.7.4.13, 2.7.4.9
   ATP + dTMP → ADP + dTDP  (cytosol)
   Genes: 391904.5.peg.175

56. adenylate kinase (dTTP)
   AMP + dTTP ⇌ ADP + dTDP  (cytosol)
   Genes: 391904.5.peg.2225

57. Nucleoside-Diphosphate Kinase (ATP:dTDP), EC 2.7.4.6
   ATP + dTDP ⇌ ADP + dTTP  (cytosol)

58. UMP Kinase, EC 2.7.4.14, 2.7.4.22, 2.7.4.4
   ATP + UMP ⇌ ADP + UDP  (cytosol)
   Genes: 391904.5.peg.1053

59. ITPcytidine 5-phosphotransferase
   Cytidine + ITP(3-) → CMP + H+ + IDP(3-)  (cytosol)
   Genes: 391904.5.peg.1163

60. Nucleoside-Diphosphate Kinase (ATP:IDP), EC 2.7.4.6
   ATP + IDP(3-) ⇌ ADP + ITP(3-)  (cytosol)